# Biosynthesis of amino acids - Yersinia mollaretii
KEGG pathway ymo01230
Organism: Yersinia mollaretii (Prokaryotes > Bacteria > Enterobacteria > Yersinia)
The steps and any description are KEGG's general ones. This genome's genes are matched to them by orthology.
Class: Pathway map

This map presents a modular architecture of the biosynthesis pathways of twenty amino acids, which may be viewed as consisting of the core part and its extensions. The core part is the KEGG module for conversion of three-carbon compounds from glyceraldehyde-3P to pyruvate, together with the pathways around serine and glycine. This KEGG module is the most conserved one in the KEGG MODULE database and is found in almost all the completely sequenced genomes. The extensions are the pathways containing the reaction modules RM001, RM033, RM032, and RM002 for biosynthesis of branched-chain amino acids (left) and basic amino acids (bottom), and the pathways for biosynthesis of histidine and aromatic amino acids (top right). It is interesting to note that the so-called essential amino acids that cannot be synthesized in human and other organisms generally appear in these extensions. Furthermore, the bottom extension of basic amino acids appears to be most divergent containing multiple pathways for lysine biosynthesis and multiple gene sets for arginine biosynthesis.

## Valine/isoleucine biosynthesis, pyruvate => valine / 2-oxobutanoate => isoleucine (module M00019, complete in this genome)
1) Pyruvate => (S)-2-Acetolactate. (S)-2-Acetolactate + CO2 <=> 2 Pyruvate (R00226, EC 2.2.1.6). Catalysed by acetolactate synthase I/II/III large subunit: HRD69_04550, ilvI (HRD69_09030); acetolactate synthase I/III small subunit: ilvN (HRD69_09035); acetolactate synthase II small subunit: ilvM (HRD69_04545).
2) (S)-2-Acetolactate <=> 3-Hydroxy-3-methyl-2-oxobutanoic acid (R05071, EC 1.1.1.86). Catalysed by ketol-acid reductoisomerase: ilvC (HRD69_04480).
3) 3-Hydroxy-3-methyl-2-oxobutanoic acid => (R)-2,3-Dihydroxy-3-methylbutanoate. (R)-2,3-Dihydroxy-3-methylbutanoate + NADP+ <=> 3-Hydroxy-3-methyl-2-oxobutanoic acid + NADPH + H+ (R04440, EC 1.1.1.86). Catalysed by ketol-acid reductoisomerase: ilvC.
* Alternative to steps 2-3: (S)-2-Acetolactate => (R)-2,3-Dihydroxy-3-methylbutanoate. (R)-2,3-Dihydroxy-3-methylbutanoate + NADP+ <=> (S)-2-Acetolactate + NADPH + H+ (R04439, EC 1.1.1.86). Catalysed by ketol-acid reductoisomerase: ilvC.
4) (R)-2,3-Dihydroxy-3-methylbutanoate => 3-Methyl-2-oxobutanoic acid. (R)-2,3-Dihydroxy-3-methylbutanoate <=> 3-Methyl-2-oxobutanoic acid + H2O (R04441, EC 4.2.1.9). Catalysed by dihydroxy-acid dehydratase: ilvD (HRD69_04535).
5) 3-Methyl-2-oxobutanoic acid <=> L-Valine. L-Valine + 2-Oxoglutarate <=> 3-Methyl-2-oxobutanoic acid + L-Glutamate (R01214, EC 2.6.1.42). Catalysed by branched-chain amino acid aminotransferase: HRD69_04540.
6) New starting compound: 2-Oxobutanoate => (S)-2-Aceto-2-hydroxybutanoate. Pyruvate + 2-Oxobutanoate <=> (S)-2-Aceto-2-hydroxybutanoate + CO2 (R08648, EC 2.2.1.6). Catalysed by acetolactate synthase I/II/III large subunit: HRD69_04550, ilvI; acetolactate synthase I/III small subunit: ilvN; acetolactate synthase II small subunit: ilvM.
7) (S)-2-Aceto-2-hydroxybutanoate <=> (R)-3-Hydroxy-3-methyl-2-oxopentanoate (R05069, EC 1.1.1.86). Catalysed by ketol-acid reductoisomerase: ilvC.
8) (R)-3-Hydroxy-3-methyl-2-oxopentanoate => (R)-2,3-Dihydroxy-3-methylpentanoate. (R)-2,3-Dihydroxy-3-methylpentanoate + NADP+ <=> (R)-3-Hydroxy-3-methyl-2-oxopentanoate + NADPH + H+ (R05068, EC 1.1.1.86). Catalysed by ketol-acid reductoisomerase: ilvC.
9) (R)-2,3-Dihydroxy-3-methylpentanoate => (S)-3-Methyl-2-oxopentanoic acid. (R)-2,3-Dihydroxy-3-methylpentanoate <=> (S)-3-Methyl-2-oxopentanoic acid + H2O (R05070, EC 4.2.1.9). Catalysed by dihydroxy-acid dehydratase: ilvD.
10) (S)-3-Methyl-2-oxopentanoic acid <=> L-Isoleucine. L-Isoleucine + 2-Oxoglutarate <=> (S)-3-Methyl-2-oxopentanoic acid + L-Glutamate (R02199, EC 2.6.1.42). Catalysed by branched-chain amino acid aminotransferase: HRD69_04540.

## Lysine biosynthesis, succinyl-DAP pathway, aspartate => lysine (module M00016, complete in this genome)
1) L-Aspartate => 4-Phospho-L-aspartate. ATP + L-Aspartate <=> ADP + 4-Phospho-L-aspartate (R00480, EC 2.7.2.4). Catalysed by aspartate kinase: lysC (HRD69_03545); bifunctional aspartokinase / homoserine dehydrogenase 1: thrA (HRD69_08745); bifunctional aspartokinase / homoserine dehydrogenase 2: HRD69_04835.
2) 4-Phospho-L-aspartate => L-Aspartate 4-semialdehyde. L-Aspartate 4-semialdehyde + Orthophosphate + NADP+ <=> 4-Phospho-L-aspartate + NADPH + H+ (R02291, EC 1.2.1.11). Catalysed by aspartate-semialdehyde dehydrogenase: asd (HRD69_06365).
3) L-Aspartate 4-semialdehyde => (2S,4S)-4-Hydroxy-2,3,4,5-tetrahydrodipicolinate. L-Aspartate 4-semialdehyde + Pyruvate <=> (2S,4S)-4-Hydroxy-2,3,4,5-tetrahydrodipicolinate + H2O (R10147, EC 4.3.3.7). Catalysed by 4-hydroxy-tetrahydrodipicolinate synthase: dapA (HRD69_19440).
4) (2S,4S)-4-Hydroxy-2,3,4,5-tetrahydrodipicolinate => 2,3,4,5-Tetrahydrodipicolinate. 2,3,4,5-Tetrahydrodipicolinate + NAD+ + H2O <=> (2S,4S)-4-Hydroxy-2,3,4,5-tetrahydrodipicolinate + NADH + H+ (R04198, EC 1.17.1.8). Catalysed by 4-hydroxy-tetrahydrodipicolinate reductase: dapB (HRD69_08855). Alternatively: 2,3,4,5-Tetrahydrodipicolinate + NADP+ + H2O <=> (2S,4S)-4-Hydroxy-2,3,4,5-tetrahydrodipicolinate + NADPH + H+ (R04199, EC 1.17.1.8). Catalysed by 4-hydroxy-tetrahydrodipicolinate reductase: dapB.
5) 2,3,4,5-Tetrahydrodipicolinate => N-Succinyl-2-L-amino-6-oxoheptanedioate. Succinyl-CoA + 2,3,4,5-Tetrahydrodipicolinate + H2O <=> CoA + N-Succinyl-2-L-amino-6-oxoheptanedioate (R04365, EC 2.3.1.117). Catalysed by 2,3,4,5-tetrahydropyridine-2,6-dicarboxylate N-succinyltransferase: dapD (HRD69_00420).
6) N-Succinyl-2-L-amino-6-oxoheptanedioate => N-Succinyl-LL-2,6-diaminoheptanedioate. N-Succinyl-LL-2,6-diaminoheptanedioate + 2-Oxoglutarate <=> N-Succinyl-2-L-amino-6-oxoheptanedioate + L-Glutamate (R04475, EC 2.6.1.17). Catalysed by acetylornithine/N-succinyldiaminopimelate aminotransferase: HRD69_06695.
7) N-Succinyl-LL-2,6-diaminoheptanedioate => LL-2,6-Diaminoheptanedioate. N-Succinyl-LL-2,6-diaminoheptanedioate + H2O <=> Succinate + LL-2,6-Diaminoheptanedioate (R02734, EC 3.5.1.18). Catalysed by succinyl-diaminopimelate desuccinylase: dapE (HRD69_19395).
8) LL-2,6-Diaminoheptanedioate <=> meso-2,6-Diaminoheptanedioate (R02735, EC 5.1.1.7). Catalysed by diaminopimelate epimerase: dapF (HRD69_04220).
9) meso-2,6-Diaminoheptanedioate => L-Lysine. meso-2,6-Diaminoheptanedioate <=> L-Lysine + CO2 (R00451, EC 4.1.1.20). Catalysed by diaminopimelate decarboxylase: lysA (HRD69_00630).

## Methionine biosynthesis, aspartate => homoserine => methionine (module M00017, complete in this genome)
1) L-Aspartate => 4-Phospho-L-aspartate. Reaction R00480 (lysC, thrA, HRD69_04835), as in step 1 of module M00016.
2) 4-Phospho-L-aspartate => L-Aspartate 4-semialdehyde. Reaction R02291 (asd), as in step 2 of module M00016.
3) L-Aspartate 4-semialdehyde => L-Homoserine. L-Homoserine + NAD+ <=> L-Aspartate 4-semialdehyde + NADH + H+ (R01773, EC 1.1.1.3). Catalysed by bifunctional aspartokinase / homoserine dehydrogenase 1: thrA; bifunctional aspartokinase / homoserine dehydrogenase 2: HRD69_04835. Alternatively: L-Homoserine + NADP+ <=> L-Aspartate 4-semialdehyde + NADPH + H+ (R01775, EC 1.1.1.3). Catalysed by bifunctional aspartokinase / homoserine dehydrogenase 1: thrA; bifunctional aspartokinase / homoserine dehydrogenase 2: HRD69_04835.
4) L-Homoserine => O-Succinyl-L-homoserine. Succinyl-CoA + L-Homoserine <=> CoA + O-Succinyl-L-homoserine (R01777, EC 2.3.1.46). Catalysed by homoserine O-succinyltransferase/O-acetyltransferase: metA (HRD69_03575).
5) O-Succinyl-L-homoserine => L-Cystathionine. O-Succinyl-L-homoserine + L-Cysteine <=> L-Cystathionine + Succinate (R03260, EC 2.5.1.48). Catalysed by cystathionine gamma-synthase: metB (HRD69_04830).
6) From the product of step 3: L-Homoserine => O-Phospho-L-homoserine. ATP + L-Homoserine <=> ADP + O-Phospho-L-homoserine (R01771, EC 2.7.1.39). Catalysed by homoserine kinase: thrB (HRD69_08750).
7) O-Phospho-L-homoserine => L-Cystathionine. Reaction R13363. No gene is listed for this step.
8) L-Cystathionine => L-Homocysteine. L-Cystathionine + H2O <=> L-Homocysteine + Ammonia + Pyruvate (R01286, EC 4.4.1.13). Catalysed by cysteine-S-conjugate beta-lyase: metC (HRD69_01810); cysteine-S-conjugate beta-lyase: HRD69_15560.
9) L-Homocysteine => L-Methionine. 5-Methyltetrahydrofolate + L-Homocysteine <=> Tetrahydrofolate + L-Methionine (R00946, EC 2.1.1.13). Catalysed by 5-methyltetrahydrofolate--homocysteine methyltransferase: metH (HRD69_03550). Alternatively: 5-Methyltetrahydropteroyltri-L-glutamate + L-Homocysteine <=> Tetrahydropteroyltri-L-glutamate + L-Methionine (R04405, EC 2.1.1.14). Catalysed by 5-methyltetrahydropteroyltriglutamate--homocysteine methyltransferase: metE (HRD69_03925).

## Histidine biosynthesis, PRPP => histidine (module M00026, complete in this genome)
1) 5-Phospho-alpha-D-ribose 1-diphosphate => 1-(5-Phospho-D-ribosyl)-ATP. 1-(5-Phospho-D-ribosyl)-ATP + Diphosphate <=> ATP + 5-Phospho-alpha-D-ribose 1-diphosphate (R01071, EC 2.4.2.17). Catalysed by ATP phosphoribosyltransferase: hisG (HRD69_12980).
2) 1-(5-Phospho-D-ribosyl)-ATP => Phosphoribosyl-AMP. 1-(5-Phospho-D-ribosyl)-ATP + H2O <=> Phosphoribosyl-AMP + Diphosphate (R04035, EC 3.6.1.31). Catalysed by phosphoribosyl-AMP cyclohydrolase / phosphoribosyl-ATP pyrophosphohydrolase: HRD69_12945.
3) Phosphoribosyl-AMP => 5-(5-Phospho-D-ribosylaminoformimino)-1-(5-phosphoribosyl)-imidazole-4-carboxamide. Phosphoribosyl-AMP + H2O <=> 5-(5-Phospho-D-ribosylaminoformimino)-1-(5-phosphoribosyl)-imidazole-4-carboxamide (R04037, EC 3.5.4.19). Catalysed by phosphoribosyl-AMP cyclohydrolase / phosphoribosyl-ATP pyrophosphohydrolase: HRD69_12945.
4) 5-(5-Phospho-D-ribosylaminoformimino)-1-(5-phosphoribosyl)-imidazole-4-carboxamide <=> N-(5'-Phospho-D-1'-ribulosylformimino)-5-amino-1-(5''-phospho-D-ribosyl)-4-imidazolecarboxamide (R04640, EC 5.3.1.16). Catalysed by phosphoribosylformimino-5-aminoimidazole carboxamide ribotide isomerase: hisA (HRD69_12955).
5) N-(5'-Phospho-D-1'-ribulosylformimino)-5-amino-1-(5''-phospho-D-ribosyl)-4-imidazolecarboxamide => D-erythro-1-(Imidazol-4-yl)glycerol 3-phosphate. N-(5'-Phospho-D-1'-ribulosylformimino)-5-amino-1-(5''-phospho-D-ribosyl)-4-imidazolecarboxamide + L-Glutamine <=> D-erythro-1-(Imidazol-4-yl)glycerol 3-phosphate + 1-(5'-Phosphoribosyl)-5-amino-4-imidazolecarboxamide + L-Glutamate (R04558, EC 4.3.2.10). Catalysed by imidazole glycerol-phosphate synthase subunit HisF: hisF (HRD69_12950); imidazole glycerol-phosphate synthase subunit HisH: hisH (HRD69_12960).
6) D-erythro-1-(Imidazol-4-yl)glycerol 3-phosphate => 3-(Imidazol-4-yl)-2-oxopropyl phosphate. D-erythro-1-(Imidazol-4-yl)glycerol 3-phosphate <=> 3-(Imidazol-4-yl)-2-oxopropyl phosphate + H2O (R03457, EC 4.2.1.19). Catalysed by imidazoleglycerol-phosphate dehydratase / histidinol-phosphatase: hisB (HRD69_12965).
7) 3-(Imidazol-4-yl)-2-oxopropyl phosphate => L-Histidinol phosphate. L-Histidinol phosphate + 2-Oxoglutarate <=> 3-(Imidazol-4-yl)-2-oxopropyl phosphate + L-Glutamate (R03243, EC 2.6.1.9). Catalysed by histidinol-phosphate aminotransferase: hisC (HRD69_12970).
8) L-Histidinol phosphate => L-Histidinol. L-Histidinol phosphate + H2O <=> L-Histidinol + Orthophosphate (R03013, EC 3.1.3.15). Catalysed by imidazoleglycerol-phosphate dehydratase / histidinol-phosphatase: hisB; histidinol-phosphatase: HRD69_18315.
9) L-Histidinol => L-Histidinal. L-Histidinol + NAD+ <=> L-Histidinal + NADH + H+ (R03012, EC 1.1.1.23). Catalysed by histidinol dehydrogenase: hisD (HRD69_12975).
10) L-Histidinal => L-Histidine. L-Histidinal + H2O + NAD+ <=> L-Histidine + NADH + H+ (R01163, EC 1.1.1.23). Catalysed by histidinol dehydrogenase: hisD.

## Shikimate pathway, phosphoenolpyruvate + erythrose-4P => chorismate (module M00022, complete in this genome)
1) Phosphoenolpyruvate + D-Erythrose 4-phosphate => 2-Dehydro-3-deoxy-D-arabino-heptonate 7-phosphate. Phosphoenolpyruvate + D-Erythrose 4-phosphate + H2O <=> 2-Dehydro-3-deoxy-D-arabino-heptonate 7-phosphate + Orthophosphate (R01826, EC 2.5.1.54). Catalysed by 3-deoxy-7-phosphoheptulonate synthase: HRD69_10075, aroG (HRD69_11710), HRD69_16360.
2) 2-Dehydro-3-deoxy-D-arabino-heptonate 7-phosphate => 3-Dehydroquinate. 2-Dehydro-3-deoxy-D-arabino-heptonate 7-phosphate <=> 3-Dehydroquinate + Orthophosphate (R03083, EC 4.2.3.4). Catalysed by 3-dehydroquinate synthase: aroB (HRD69_06600).
3) 3-Dehydroquinate => 3-Dehydroshikimate. 3-Dehydroquinate <=> 3-Dehydroshikimate + H2O (R03084, EC 4.2.1.10). Catalysed by 3-dehydroquinate dehydratase II: aroQ (HRD69_03260).
4) 3-Dehydroshikimate => Shikimate. Shikimate + NADP+ <=> 3-Dehydroshikimate + NADPH + H+ (R02413, EC 1.1.1.25). Catalysed by shikimate dehydrogenase: aroE (HRD69_07045), HRD69_17255.
5) Shikimate => Shikimate 3-phosphate. ATP + Shikimate <=> ADP + Shikimate 3-phosphate (R02412, EC 2.7.1.71). Catalysed by shikimate kinase: aroK (HRD69_06595), aroL (HRD69_10390).
6) Shikimate 3-phosphate => 5-O-(1-Carboxyvinyl)-3-phosphoshikimate. Phosphoenolpyruvate + Shikimate 3-phosphate <=> Orthophosphate + 5-O-(1-Carboxyvinyl)-3-phosphoshikimate (R03460, EC 2.5.1.19). Catalysed by 3-phosphoshikimate 1-carboxyvinyltransferase: aroA (HRD69_17995).
7) 5-O-(1-Carboxyvinyl)-3-phosphoshikimate => Chorismate. 5-O-(1-Carboxyvinyl)-3-phosphoshikimate <=> Chorismate + Orthophosphate (R01714, EC 4.2.3.5). Catalysed by chorismate synthase: aroC (HRD69_12130).

## Glycolysis, core module involving three-carbon compounds (module M00002, complete in this genome)
1) Glycerone phosphate <=> D-Glyceraldehyde 3-phosphate. D-Glyceraldehyde 3-phosphate <=> Glycerone phosphate (R01015, EC 5.3.1.1). Catalysed by triosephosphate isomerase (TIM): tpiA (HRD69_04860).
2) D-Glyceraldehyde 3-phosphate <=> 3-Phospho-D-glyceroyl phosphate. D-Glyceraldehyde 3-phosphate + Orthophosphate + NAD+ <=> 3-Phospho-D-glyceroyl phosphate + NADH + H+ (R01061, EC 1.2.1.12). Catalysed by glyceraldehyde 3-phosphate dehydrogenase (phosphorylating): gapA (HRD69_14930).
3) 3-Phospho-D-glyceroyl phosphate <=> 3-Phospho-D-glycerate. ATP + 3-Phospho-D-glycerate <=> ADP + 3-Phospho-D-glyceroyl phosphate (R01512, EC 2.7.2.3). Catalysed by phosphoglycerate kinase: pgk (HRD69_00895).
4) 3-Phospho-D-glycerate <=> 2-Phospho-D-glycerate. 2-Phospho-D-glycerate <=> 3-Phospho-D-glycerate (R01518, EC 5.4.2.11, 5.4.2.12). Catalysed by 2,3-bisphosphoglycerate-dependent phosphoglycerate mutase: gpmA (HRD69_11715); 2,3-bisphosphoglycerate-independent phosphoglycerate mutase: gpmM (HRD69_04930); 2,3-bisphosphoglycerate-dependent phosphoglycerate mutase: gpmB (HRD69_08720).
5) 2-Phospho-D-glycerate <=> Phosphoenolpyruvate. 2-Phospho-D-glycerate <=> Phosphoenolpyruvate + H2O (R00658, EC 4.2.1.11). Catalysed by enolase 1/2/3: eno (HRD69_09500).
6) Phosphoenolpyruvate => Pyruvate. ATP + Pyruvate <=> ADP + Phosphoenolpyruvate (R00200, EC 2.7.1.40). Catalysed by pyruvate kinase: pykF (HRD69_16285), pyk (HRD69_16555).

## Ornithine biosynthesis, glutamate => ornithine (module M00028, complete in this genome)
1) L-Glutamate => N-Acetyl-L-glutamate. Acetyl-CoA + L-Glutamate <=> CoA + N-Acetyl-L-glutamate (R00259, EC 2.3.1.1). Catalysed by amino-acid N-acetyltransferase: argA (HRD69_00530).
2) N-Acetyl-L-glutamate => N-Acetyl-L-glutamate 5-phosphate. ATP + N-Acetyl-L-glutamate <=> ADP + N-Acetyl-L-glutamate 5-phosphate (R02649, EC 2.7.2.8). Catalysed by acetylglutamate kinase: argB (HRD69_04735).
3) N-Acetyl-L-glutamate 5-phosphate => N-Acetyl-L-glutamate 5-semialdehyde. N-Acetyl-L-glutamate 5-semialdehyde + Orthophosphate + NADP+ <=> N-Acetyl-L-glutamate 5-phosphate + NADPH + H+ (R03443, EC 1.2.1.38). Catalysed by N-acetyl-gamma-glutamyl-phosphate reductase: argC (HRD69_04740).
4) N-Acetyl-L-glutamate 5-semialdehyde => N-Acetylornithine. N-Acetylornithine + 2-Oxoglutarate <=> N-Acetyl-L-glutamate 5-semialdehyde + L-Glutamate (R02283, EC 2.6.1.11). Catalysed by acetylornithine/N-succinyldiaminopimelate aminotransferase: HRD69_06695.
5) N-Acetylornithine => L-Ornithine. N-Acetylornithine + H2O <=> Acetate + L-Ornithine (R00669, EC 3.5.1.16). Catalysed by acetylornithine deacetylase: argE (HRD69_04745).

## Pentose phosphate pathway, non-oxidative phase, fructose-6P => ribose-5P (module M00007, complete in this genome)
1) D-Fructose 6-phosphate + D-Glyceraldehyde 3-phosphate <=> D-Erythrose 4-phosphate + D-Xylulose 5-phosphate (R01067, EC 2.2.1.1). Catalysed by transketolase: tkt (HRD69_00905), HRD69_09930, HRD69_09935.
2) D-Erythrose 4-phosphate + D-Fructose 6-phosphate <=> Sedoheptulose 7-phosphate + D-Glyceraldehyde 3-phosphate. Sedoheptulose 7-phosphate + D-Glyceraldehyde 3-phosphate <=> D-Erythrose 4-phosphate + D-Fructose 6-phosphate (R08575, EC 2.2.1.2). Catalysed by transaldolase: tal (HRD69_08765), HRD69_11015.
3) Sedoheptulose 7-phosphate + D-Glyceraldehyde 3-phosphate <=> D-Ribose 5-phosphate + D-Xylulose 5-phosphate (R01641, EC 2.2.1.1). Catalysed by transketolase: tkt, HRD69_09930, HRD69_09935.
4) D-Xylulose 5-phosphate <=> D-Ribulose 5-phosphate. D-Ribulose 5-phosphate <=> D-Xylulose 5-phosphate (R01529, EC 5.1.3.1). Catalysed by ribulose-phosphate 3-epimerase: rpe (HRD69_06615).
5) D-Ribulose 5-phosphate <=> D-Ribose 5-phosphate. D-Ribose 5-phosphate <=> D-Ribulose 5-phosphate (R01056, EC 5.3.1.6). Catalysed by ribose 5-phosphate isomerase A: rpiA (HRD69_00865); ribose 5-phosphate isomerase B: rpiB (HRD69_09580).

## Serine biosynthesis, glycerate-3P => serine (module M00020, complete in this genome)
1) 3-Phospho-D-glycerate <=> 3-Phosphonooxypyruvate. 3-Phospho-D-glycerate + NAD+ <=> 3-Phosphonooxypyruvate + NADH + H+ (R01513, EC 1.1.1.95). Catalysed by D-3-phosphoglycerate dehydrogenase / 2-oxoglutarate reductase: serA (HRD69_00860).
2) 3-Phosphonooxypyruvate <=> O-Phospho-L-serine. O-Phospho-L-serine + 2-Oxoglutarate <=> 3-Phosphonooxypyruvate + L-Glutamate (R04173, EC 2.6.1.52). Catalysed by phosphoserine aminotransferase: serC (HRD69_18000).
3) O-Phospho-L-serine => L-Serine. O-Phospho-L-serine + H2O <=> L-Serine + Orthophosphate (R00582, EC 3.1.3.3). Catalysed by phosphoserine phosphatase: serB (HRD69_08650).

## Phenylalanine biosynthesis, chorismate => phenylpyruvate => phenylalanine (module M00024, complete in this genome)
1) Chorismate <=> Prephenate (R01715, EC 5.4.99.5). Catalysed by chorismate mutase: HRD69_18165; chorismate mutase / prephenate dehydratase: pheA (HRD69_10085); chorismate mutase / prephenate dehydrogenase: tyrA (HRD69_10080).
2) Prephenate => Phenylpyruvate. Prephenate <=> Phenylpyruvate + H2O + CO2 (R01373, EC 4.2.1.51, 4.2.1.91). Catalysed by cyclohexadienyl dehydratase: HRD69_09775; chorismate mutase / prephenate dehydratase: pheA.
3) Phenylpyruvate => L-Phenylalanine. L-Phenylalanine + 2-Oxoglutarate <=> Phenylpyruvate + L-Glutamate (R00694, EC 2.6.1.1, 2.6.1.57, 2.6.1.9). Catalysed by aspartate aminotransferase: HRD69_17890; histidinol-phosphate aminotransferase: hisC; aromatic-amino-acid transaminase: HRD69_03435.

## Tyrosine biosynthesis, chorismate => HPP => tyrosine (module M00025, complete in this genome)
1) Chorismate => Prephenate. Reaction R01715 (HRD69_18165, pheA, tyrA), as in step 1 of module M00024.
2) Prephenate => 3-(4-Hydroxyphenyl)pyruvate. Prephenate + NAD+ <=> 3-(4-Hydroxyphenyl)pyruvate + CO2 + NADH + H+ (R01728, EC 1.3.1.12). Catalysed by chorismate mutase / prephenate dehydrogenase: tyrA.
3) 3-(4-Hydroxyphenyl)pyruvate => L-Tyrosine. L-Tyrosine + 2-Oxoglutarate <=> 3-(4-Hydroxyphenyl)pyruvate + L-Glutamate (R00734, EC 2.6.1.1, 2.6.1.57, 2.6.1.9). Catalysed by aspartate aminotransferase: HRD69_17890; histidinol-phosphate aminotransferase: hisC; aromatic-amino-acid transaminase: HRD69_03435.

## Citrate cycle, first carbon oxidation, oxaloacetate => 2-oxoglutarate (module M00010, complete in this genome)
1) Oxaloacetate + Acetyl-CoA => Citrate. Citrate + CoA <=> Acetyl-CoA + H2O + Oxaloacetate (R00351, EC 2.3.3.1). Catalysed by citrate synthase: HRD69_11565.
2) Citrate => Isocitrate. Citrate <=> cis-Aconitate + H2O (R01325, EC 4.2.1.3). Catalysed by aconitate hydratase: acnA (HRD69_15285); aconitate hydratase 2 / 2-methylisocitrate dehydratase: acnB (HRD69_09240). Then: Isocitrate <=> cis-Aconitate + H2O (R01900, EC 4.2.1.3). Catalysed by aconitate hydratase: acnA; aconitate hydratase 2 / 2-methylisocitrate dehydratase: acnB. Alternatively: Citrate <=> Isocitrate (R01324, EC 4.2.1.3). Catalysed by aconitate hydratase: acnA; aconitate hydratase 2 / 2-methylisocitrate dehydratase: acnB.
3) Isocitrate => 2-Oxoglutarate. Isocitrate + NADP+ <=> Oxalosuccinate + NADPH + H+ (R01899, EC 1.1.1.42). Catalysed by isocitrate dehydrogenase: icd (HRD69_17135). Then: Oxalosuccinate <=> 2-Oxoglutarate + CO2 (R00268, EC 1.1.1.42). Catalysed by isocitrate dehydrogenase: icd. Alternatively: Isocitrate + NADP+ <=> 2-Oxoglutarate + CO2 + NADPH + H+ (R00267, EC 1.1.1.42). Catalysed by isocitrate dehydrogenase: icd.

## Proline biosynthesis, glutamate => proline (module M00015, complete in this genome)
1) L-Glutamate => L-Glutamyl 5-phosphate. ATP + L-Glutamate <=> ADP + L-Glutamyl 5-phosphate (R00239, EC 2.7.2.11). Catalysed by glutamate 5-kinase: proB (HRD69_10350).
2) L-Glutamyl 5-phosphate => L-Glutamate 5-semialdehyde. L-Glutamate 5-semialdehyde + Orthophosphate + NADP+ <=> L-Glutamyl 5-phosphate + NADPH + H+ (R03313, EC 1.2.1.41). Catalysed by glutamate-5-semialdehyde dehydrogenase: proA (HRD69_10355).
3) L-Glutamate 5-semialdehyde => (S)-1-Pyrroline-5-carboxylate. L-Glutamate 5-semialdehyde <=> (S)-1-Pyrroline-5-carboxylate + H2O (R03314). Non-enzymatic.
4) (S)-1-Pyrroline-5-carboxylate => L-Proline. L-Proline + NADP+ <=> (S)-1-Pyrroline-5-carboxylate + NADPH + H+ (R01251, EC 1.5.1.2). Catalysed by pyrroline-5-carboxylate reductase: HRD69_00995.

## Arginine biosynthesis, ornithine => arginine (module M00844, complete in this genome)
1) Carbamoyl phosphate + L-Ornithine => L-Citrulline. Carbamoyl phosphate + L-Ornithine <=> Orthophosphate + L-Citrulline (R01398, EC 2.1.3.3). Catalysed by ornithine carbamoyltransferase: argF (HRD69_08255).
2) L-Citrulline + L-Aspartate => N-(L-Arginino)succinate. ATP + L-Citrulline + L-Aspartate <=> AMP + Diphosphate + N-(L-Arginino)succinate (R01954, EC 6.3.4.5). Catalysed by argininosuccinate synthase: argG (HRD69_13305).
3) N-(L-Arginino)succinate => L-Arginine + Fumarate. N-(L-Arginino)succinate <=> Fumarate + L-Arginine (R01086, EC 4.3.2.1). Catalysed by argininosuccinate lyase: argH (HRD69_04730).

## Cysteine biosynthesis, serine => cysteine (module M00021, complete in this genome)
1) L-Serine => O-Acetyl-L-serine. L-Serine + Acetyl-CoA <=> O-Acetyl-L-serine + CoA (R00586, EC 2.3.1.30). Catalysed by serine O-acetyltransferase: cysE (HRD69_04905).
2) O-Acetyl-L-serine + Hydrogen sulfide => L-Cysteine. O-Acetyl-L-serine + Hydrogen sulfide <=> L-Cysteine + Acetate (R00897, EC 2.5.1.47). Catalysed by cysteine synthase: HRD69_10675, cysK (HRD69_19145).

## Cysteine biosynthesis, homocysteine + serine => cysteine (module M00338, complete in this genome)
1) L-Serine + L-Homocysteine => L-Cystathionine. L-Serine + L-Homocysteine <=> L-Cystathionine + H2O (R01290, EC 4.2.1.22). Catalysed by cystathionine beta-synthase: HRD69_18280.
2) L-Cystathionine => L-Cysteine. L-Cystathionine + H2O <=> L-Cysteine + Ammonia + 2-Oxobutanoate (R01001, EC 4.4.1.1). Catalysed by cystathionine gamma-lyase: HRD69_18285.

## Tryptophan biosynthesis, chorismate => tryptophan (module M00023, partly present)
1) Chorismate => Anthranilate. Chorismate + Ammonia <=> Anthranilate + Pyruvate + H2O (R00985, EC 4.1.3.27). Catalysed by anthranilate synthase component I: HRD69_15180. Alternatively: Chorismate + L-Glutamine <=> Anthranilate + Pyruvate + L-Glutamate (R00986, EC 4.1.3.27). Catalysed by anthranilate synthase component I: HRD69_15180.
2) Anthranilate => N-(5-Phospho-D-ribosyl)anthranilate. Reaction R01073. No gene is listed for this step.
3) N-(5-Phospho-D-ribosyl)anthranilate <=> 1-(2-Carboxyphenylamino)-1-deoxy-D-ribulose 5-phosphate (R03509, EC 5.3.1.24). Catalysed by indole-3-glycerol phosphate synthase / phosphoribosylanthranilate isomerase: trpCF (HRD69_15170).
4) 1-(2-Carboxyphenylamino)-1-deoxy-D-ribulose 5-phosphate => Indoleglycerol phosphate. 1-(2-Carboxyphenylamino)-1-deoxy-D-ribulose 5-phosphate <=> Indoleglycerol phosphate + CO2 + H2O (R03508, EC 4.1.1.48). Catalysed by indole-3-glycerol phosphate synthase / phosphoribosylanthranilate isomerase: trpCF.
5) Indoleglycerol phosphate => L-Tryptophan. L-Serine + Indoleglycerol phosphate <=> L-Tryptophan + D-Glyceraldehyde 3-phosphate + H2O (R02722, EC 4.2.1.20). Catalysed by tryptophan synthase alpha chain: trpA (HRD69_15160); tryptophan synthase beta chain: trpB (HRD69_15165).

## Cysteine biosynthesis, methionine => cysteine (module M00609, partly present)
1) L-Methionine => S-Adenosyl-L-methionine. Orthophosphate + Diphosphate + S-Adenosyl-L-methionine <=> ATP + L-Methionine + H2O (R00177, EC 2.5.1.6). Catalysed by S-adenosylmethionine synthetase: metK (HRD69_00925).
2) S-Adenosyl-L-methionine => S-Adenosyl-L-homocysteine. Reaction R10404. No gene is listed for this step.
3) S-Adenosyl-L-homocysteine => S-Ribosyl-L-homocysteine. S-Adenosyl-L-homocysteine + H2O <=> S-Ribosyl-L-homocysteine + Adenine (R00194, EC 3.2.2.9). Catalysed by adenosylhomocysteine nucleosidase: mtnN (HRD69_09465).
4) S-Ribosyl-L-homocysteine => L-Homocysteine. S-Ribosyl-L-homocysteine <=> (S)-4,5-Dihydroxypentane-2,3-dione + L-Homocysteine (R01291, EC 4.4.1.21). Catalysed by S-ribosylhomocysteine lyase: luxS (HRD69_10020).
5) L-Homocysteine => L-Cystathionine. Reaction R10305. No gene is listed for this step.
6) L-Cystathionine => L-Cysteine. Reaction R01001 (HRD69_18285), as in step 2 of module M00338.

## Isoleucine biosynthesis, pyruvate => 2-oxobutanoate (module M00535, partly present)
1) Pyruvate => (R)-2-Methylmalate. Reaction R07399. No gene is listed for this step.
2) (R)-2-Methylmalate => 2-Methylmaleate. (R)-2-Methylmalate <=> 2-Methylmaleate + H2O (R03896, EC 4.2.1.35). Catalysed by 3-isopropylmalate/(R)-2-methylmalate dehydratase large subunit: leuC (HRD69_09000); 3-isopropylmalate/(R)-2-methylmalate dehydratase small subunit: leuD (HRD69_08995).
3) 2-Methylmaleate => D-erythro-3-Methylmalate. 2-Methylmaleate + H2O <=> D-erythro-3-Methylmalate (R03898, EC 4.2.1.35). Catalysed by 3-isopropylmalate/(R)-2-methylmalate dehydratase large subunit: leuC; 3-isopropylmalate/(R)-2-methylmalate dehydratase small subunit: leuD.
4) D-erythro-3-Methylmalate => 2-Oxobutanoate. 2-Oxobutanoate + CO2 + NADH + H+ <=> D-erythro-3-Methylmalate + NAD+ (R00994, EC 1.1.1.85). Catalysed by 3-isopropylmalate dehydrogenase: leuB (HRD69_09005).

## Formaldehyde assimilation, ribulose monophosphate pathway (module M00345, partly present)
1) D-Ribulose 5-phosphate + Formaldehyde <=> D-arabino-Hex-3-ulose 6-phosphate. Reaction R05338. No gene is listed for this step.
2) D-arabino-Hex-3-ulose 6-phosphate <=> D-Fructose 6-phosphate. Reaction R05339. No gene is listed for this step.
3) D-Fructose 6-phosphate <=> D-Fructose 1,6-bisphosphate. ATP + D-Fructose 6-phosphate <=> ADP + D-Fructose 1,6-bisphosphate (R00756, EC 2.7.1.11). Catalysed by 6-phosphofructokinase 1: pfkA (HRD69_04870).
4) D-Fructose 1,6-bisphosphate <=> D-Glyceraldehyde 3-phosphate. D-Fructose 1,6-bisphosphate <=> Glycerone phosphate + D-Glyceraldehyde 3-phosphate (R01068, EC 4.1.2.13). Catalysed by fructose-bisphosphate aldolase, class II: fbaA (HRD69_00890).

## Further reactions
* N-Acetyl-L-citrulline => L-Citrulline. N-Acetyl-L-citrulline + H2O <=> Acetate + L-Citrulline (R09107, EC 3.5.1.16). Catalysed by acetylornithine deacetylase: argE.
* L-Threonine => 2-Oxobutanoate. L-Threonine <=> 2-Oxobutanoate + Ammonia (R00996, EC 4.3.1.19). Catalysed by threonine dehydratase: ilvA (HRD69_04530), HRD69_05635.
* O-Phospho-L-homoserine => L-Threonine. O-Phospho-L-homoserine + H2O <=> L-Threonine + Orthophosphate (R01466, EC 4.2.3.1). Catalysed by threonine synthase: thrC (HRD69_08755).
* Prephenate => L-Arogenate. Oxaloacetate + L-Arogenate <=> L-Aspartate + Prephenate (R01731, EC 2.6.1.57). Catalysed by aromatic-amino-acid transaminase: HRD69_03435.
* L-Arogenate => L-Phenylalanine. L-Arogenate <=> L-Phenylalanine + H2O + CO2 (R00691, EC 4.2.1.51, 4.2.1.91). Catalysed by cyclohexadienyl dehydratase: HRD69_09775; chorismate mutase / prephenate dehydratase: pheA.
* D-Ribose 5-phosphate => 5-Phospho-alpha-D-ribose 1-diphosphate. ATP + D-Ribose 5-phosphate <=> AMP + 5-Phospho-alpha-D-ribose 1-diphosphate (R01049, EC 2.7.6.1). Catalysed by ribose-phosphate pyrophosphokinase: prs (HRD69_16770).
* 3-Methyl-2-oxobutanoic acid => alpha-Isopropylmalate. alpha-Isopropylmalate + CoA <=> Acetyl-CoA + 3-Methyl-2-oxobutanoic acid + H2O (R01213, EC 2.3.3.13). Catalysed by 2-isopropylmalate synthase: HRD69_02980, leuA (HRD69_09010).
* alpha-Isopropylmalate => (2R,3S)-3-Isopropylmalate. (2R,3S)-3-Isopropylmalate <=> alpha-Isopropylmalate (R10170, EC 4.2.1.33). Catalysed by 3-isopropylmalate/(R)-2-methylmalate dehydratase large subunit: leuC; 3-isopropylmalate/(R)-2-methylmalate dehydratase small subunit: leuD.
* (2R,3S)-3-Isopropylmalate => 4-Methyl-2-oxopentanoate. (2R,3S)-3-Isopropylmalate + NAD+ <=> 4-Methyl-2-oxopentanoate + CO2 + NADH + H+ (R10052, EC 1.1.1.85). Catalysed by 3-isopropylmalate dehydrogenase: leuB.
* L-Aspartate <=> Oxaloacetate. L-Aspartate + 2-Oxoglutarate <=> Oxaloacetate + L-Glutamate (R00355, EC 2.6.1.1). Catalysed by aspartate aminotransferase: HRD69_17890.
* L-Aspartate => L-Asparagine. ATP + L-Aspartate + Ammonia <=> AMP + Diphosphate + L-Asparagine (R00483, EC 6.3.1.1). Catalysed by aspartate--ammonia ligase: HRD69_05395.
* L-Aspartate => L-Asparagine. ATP + L-Aspartate + L-Glutamine + H2O <=> AMP + Diphosphate + L-Asparagine + L-Glutamate (R00578, EC 6.3.5.4). Catalysed by asparagine synthase (glutamine-hydrolysing): asnB (HRD69_11390).
* L-Glutamate => L-Glutamine. ATP + L-Glutamate + Ammonia <=> ADP + Orthophosphate + L-Glutamine (R00253, EC 6.3.1.2). Catalysed by glutamine synthetase: glnA (HRD69_05255).
* L-Glutamine => L-Glutamate. 2 L-Glutamate + NADP+ <=> L-Glutamine + 2-Oxoglutarate + NADPH + H+ (R00114, EC 1.4.1.13). Catalysed by glutamate synthase (NADPH) large chain: gltB (HRD69_02835); glutamate synthase (NADPH) small chain: HRD69_02840.
* L-Threonine <=> Glycine. L-Threonine <=> Glycine + Acetaldehyde (R00751, EC 4.1.2.48). Catalysed by threonine aldolase: ltaE (HRD69_18145).
* Glycine <=> L-Serine. 5,10-Methylenetetrahydrofolate + Glycine + H2O <=> Tetrahydrofolate + L-Serine (R00945, EC 2.1.2.1). Catalysed by glycine hydroxymethyltransferase: HRD69_20020.
* L-Serine => Pyruvate. L-Serine <=> Pyruvate + Ammonia (R00220, EC 4.3.1.17, 4.3.1.19). Catalysed by L-serine dehydratase: HRD69_14390, HRD69_18270; threonine dehydratase: ilvA, HRD69_05635.
* 2-Oxoglutarate <=> L-Glutamate. L-Alanine + 2-Oxoglutarate <=> Pyruvate + L-Glutamate (R00258, EC 2.6.1.2). Catalysed by alanine-synthesizing transaminase: HRD69_11835.
* (S)-1-Pyrroline-5-carboxylate => L-Proline. L-Proline + NAD+ <=> (S)-1-Pyrroline-5-carboxylate + NADH + H+ (R01248, EC 1.5.1.2). Catalysed by pyrroline-5-carboxylate reductase: HRD69_00995.
* O-Phospho-L-serine => L-Cysteine. O-Phospho-L-serine + Hydrogen sulfide <=> L-Cysteine + Orthophosphate (R07274, EC 2.5.1.47). Catalysed by cysteine synthase: HRD69_10675, cysK.
* O-Acetyl-L-serine => S-Sulfo-L-cysteine. O-Acetyl-L-serine + Thiosulfate <=> S-Sulfo-L-cysteine + Acetate (R03132, EC 2.5.1.144). Catalysed by S-sulfo-L-cysteine synthase (O-acetyl-L-serine-dependent): cysM (HRD69_19225).
* L-Histidinol => L-Histidine. L-Histidinol + 2 NAD+ + H2O <=> L-Histidine + 2 NADH + 2 H+ (R01158, EC 1.1.1.23). Catalysed by histidinol dehydrogenase: hisD.
* L-Leucine <=> 4-Methyl-2-oxopentanoate. L-Leucine + 2-Oxoglutarate <=> 4-Methyl-2-oxopentanoate + L-Glutamate (R01090, EC 2.6.1.42). Catalysed by branched-chain amino acid aminotransferase: HRD69_04540.

## Modules complete in this genome
* Valine/isoleucine biosynthesis, pyruvate => valine / 2-oxobutanoate => isoleucine (M00019)
* Serine biosynthesis, glycerate-3P => serine (M00020)
* Cysteine biosynthesis, serine => cysteine (M00021)
* Shikimate pathway, phosphoenolpyruvate + erythrose-4P => chorismate (M00022)
* Phenylalanine biosynthesis, chorismate => phenylpyruvate => phenylalanine (M00024)
* Tyrosine biosynthesis, chorismate => HPP => tyrosine (M00025)
* Histidine biosynthesis, PRPP => histidine (M00026)
* Ornithine biosynthesis, glutamate => ornithine (M00028)
* Cysteine biosynthesis, homocysteine + serine => cysteine (M00338)
* Citrate cycle, first carbon oxidation, oxaloacetate => 2-oxoglutarate (M00010)
* Glycolysis, core module involving three-carbon compounds (M00002)
* PRPP biosynthesis, ribose-5P => PRPP (M00005)
* Pentose phosphate pathway, non-oxidative phase, fructose-6P => ribose-5P (M00007)
* Proline biosynthesis, glutamate => proline (M00015)
* Lysine biosynthesis, succinyl-DAP pathway, aspartate => lysine (M00016)
* Methionine biosynthesis, aspartate => homoserine => methionine (M00017)
* Threonine biosynthesis, aspartate => homoserine => threonine (M00018)
* Isoleucine biosynthesis, threonine => 2-oxobutanoate => isoleucine (M00570)
* Leucine biosynthesis, 2-oxoisovalerate => 2-oxoisocaproate (M00432)
* Arginine biosynthesis, ornithine => arginine (M00844)
